Clostridium_sp_M62 (aitorres2/Analysis-of-Metabolic-Interactions-in-a-Synthetic-Consortium-Including-Butyrogenic-Gut-Microbes): UTP and CTP de novo biosynthesis
Organism: an organism or community that the file does not name
17 reactions and 4 genes.

- ATP + 2'-Deoxy-5-hydroxymethylcytidine-5'-diphosphate <-> ADP + 2'-Deoxy-5-hydroxymethylcytidine-5'-triphosphate in the cytosol. ATP:2'-deoxy-5-hydroxymethylcytidine-5'-diphosphate phosphotransferase (EC 2.7.4.6), encoded by contig_24_53287_52649.
- ATP + UDP <-> ADP + UTP in the cytosol. ATP:UDP phosphotransferase (EC 2.7.4.6), encoded by contig_24_53287_52649.
- NH3 + ATP + UTP -> Phosphate + 2 H+ + ADP + CTP in the cytosol. UTP:ammonia ligase(ADP-forming) (EC 6.3.4.2), encoded by contig_25_99213_97624.
- ATP + CDP <-> ADP + CTP in the cytosol. ATP:CDP phosphotransferase (EC 2.7.4.6), encoded by contig_24_53287_52649.
- H2O + ATP + L-Glutamine + UTP -> Phosphate + 2 H+ + ADP + L-Glutamate + CTP in the cytosol. UTP:L-glutamine amido-ligase (ADP-forming) (EC 6.3.4.2), encoded by contig_25_99213_97624.
- H+ + ATP + UMP <-> ADP + UDP in the cytosol. ATP:UMP phosphotransferase (EC 2.7.4.22, 2.7.4.14, 2.7.4.5), encoded by contig_21_100764_100072.
- ATP + GDP <-> ADP + GTP in the cytosol. ATP:GDP phosphotransferase (EC 2.7.4.6), encoded by contig_24_53287_52649.
- ATP + NDP <-> ADP + NTP in the cytosol. ATP:nucleoside-diphosphate phosphotransferase (EC 2.7.4.6), encoded by contig_24_53287_52649.
- H+ + ATP + CMP -> ADP + CDP in the cytosol. ATP:CMP phosphotransferase (EC 2.7.4.14, 2.7.4.25), encoded by contig_21_100764_100072 or contig_4_9072_8473.
- ATP + IDP <-> ADP + ITP in the cytosol. ATP:IDP phosphotransferase (EC 2.7.4.6), encoded by contig_24_53287_52649.
- ATP + dADP <-> ADP + dATP in the cytosol. ATP:dADP phosphotransferase (EC 2.7.4.6), encoded by contig_24_53287_52649.
- H+ + ATP + dCMP <-> ADP + dCDP in the cytosol. ATP:dCMP phosphotransferase (EC 2.7.4.14, 2.7.4.25), encoded by contig_21_100764_100072 or contig_4_9072_8473.
- ATP + dCDP <-> ADP + dCTP in the cytosol. ATP:dCDP phosphotransferase (EC 2.7.4.6), encoded by contig_24_53287_52649.
- ATP + dGDP <-> ADP + dGTP in the cytosol. ATP:dGDP phosphotransferase (EC 2.7.4.6), encoded by contig_24_53287_52649.
- ATP + dTDP <-> ADP + TTP in the cytosol. ATP:dTDP phosphotransferase (EC 2.7.4.6), encoded by contig_24_53287_52649.
- ATP + dUDP <-> ADP + dUTP in the cytosol. ATP:dUDP phosphotransferase (EC 2.7.4.6), encoded by contig_24_53287_52649.
- ATP + dIDP <-> ADP + dITP in the cytosol. ATP:dIDP phosphotransferase (EC 2.7.4.6), encoded by contig_24_53287_52649.

Genes: contig_24_53287_52649, contig_21_100764_100072, contig_4_9072_8473, contig_25_99213_97624